Purine metabolism - Rickettsia bellii OSU 85-389
KEGG pathway rbo00230
Organism: Rickettsia bellii OSU 85-389 (Prokaryotes > Bacteria > Alphaproteobacteria > Rickettsia)
Genes are placed on KEGG's reference pathway by orthology. The organism may not use every step.
Class: Metabolism > Nucleotide metabolism

## Deoxyribonucleotide biosynthesis, ADP/GDP/CDP/UDP => dATP/dGTP/dCTP/dUTP (module M00053, complete in this genome)
1) ADP => dADP. dADP + Thioredoxin disulfide + H2O <=> Thioredoxin + ADP (R02017, EC 1.17.4.1). Catalysed by ribonucleoside-diphosphate reductase alpha chain: A1I_04770; ribonucleoside-diphosphate reductase beta chain: nrdF (A1I_04765).
2) dADP <=> dATP. ATP + dADP <=> ADP + dATP (R01137, EC 2.7.4.6). Catalysed by nucleoside-diphosphate kinase: ndk (A1I_00785).
3) New starting compound: GDP => dGDP. dGDP + Thioredoxin disulfide + H2O <=> GDP + Thioredoxin (R02019, EC 1.17.4.1). Catalysed by ribonucleoside-diphosphate reductase alpha chain: A1I_04770; ribonucleoside-diphosphate reductase beta chain: nrdF.
4) dGDP <=> dGTP. ATP + dGDP <=> ADP + dGTP (R01857, EC 2.7.4.6). Catalysed by nucleoside-diphosphate kinase: ndk.
5) New starting compound: CDP => dCDP. dCDP + Thioredoxin disulfide + H2O <=> Thioredoxin + CDP (R02024, EC 1.17.4.1). Catalysed by ribonucleoside-diphosphate reductase alpha chain: A1I_04770; ribonucleoside-diphosphate reductase beta chain: nrdF.
6) dCDP => dCTP. ATP + dCDP <=> ADP + dCTP (R02326, EC 2.7.4.6). Catalysed by nucleoside-diphosphate kinase: ndk.
7) New starting compound: UDP => dUDP. dUDP + Thioredoxin disulfide + H2O <=> Thioredoxin + UDP (R02018, EC 1.17.4.1). Catalysed by ribonucleoside-diphosphate reductase alpha chain: A1I_04770; ribonucleoside-diphosphate reductase beta chain: nrdF.
8) dUDP => dUTP. ATP + dUDP <=> ADP + dUTP (R02331, EC 2.7.4.6). Catalysed by nucleoside-diphosphate kinase: ndk.

## Guanine ribonucleotide biosynthesis, IMP => GDP,GTP (module M00050, partly present)
1) IMP => Xanthosine 5'-phosphate. Reaction R01130. No gene is listed for this step.
2) Xanthosine 5'-phosphate => GMP. Reaction R01230 or R01231. No gene is listed for this step.
3) GMP <=> GDP. ATP + GMP <=> ADP + GDP (R00332, EC 2.7.4.8). Catalysed by guanylate kinase: gmk (A1I_07245).
4) GDP <=> GTP. ATP + GDP <=> ADP + GTP (R00330, EC 2.7.4.6). Catalysed by nucleoside-diphosphate kinase: ndk.

## Further reactions
1-(5-Phospho-D-ribosyl)-5-amino-4-imidazolecarboxylate <=> 1-(5'-Phosphoribosyl)-5-amino-4-(N-succinocarboxamide)-imidazole. ATP + 1-(5-Phospho-D-ribosyl)-5-amino-4-imidazolecarboxylate + L-Aspartate <=> ADP + Orthophosphate + 1-(5'-Phosphoribosyl)-5-amino-4-(N-succinocarboxamide)-imidazole (R04591, EC 6.3.2.6). Catalysed by phosphoribosylaminoimidazole-succinocarboxamide synthase: A1I_03060.
Adenosine => Inosine. Adenosine + H2O <=> Inosine + Ammonia (R01560, EC 3.5.4.4). Catalysed by purine-nucleoside/S-methyl-5'-thioadenosine phosphorylase / adenosine deaminase: A1I_04480.
Inosine <=> Hypoxanthine. Inosine + Orthophosphate <=> Hypoxanthine + alpha-D-Ribose 1-phosphate (R01863, EC 2.4.2.1). Catalysed by purine-nucleoside/S-methyl-5'-thioadenosine phosphorylase / adenosine deaminase: A1I_04480.
ADP <=> ATP. ATP + NDP <=> ADP + Nucleoside triphosphate (R00331, EC 2.7.4.6). Catalysed by nucleoside-diphosphate kinase: ndk.
Guanosine <=> Guanine. Guanosine + Orthophosphate <=> Guanine + alpha-D-Ribose 1-phosphate (R02147, EC 2.4.2.1). Catalysed by purine-nucleoside/S-methyl-5'-thioadenosine phosphorylase / adenosine deaminase: A1I_04480.
D-Ribose 5-phosphate => 5-Phospho-alpha-D-ribose 1-diphosphate. ATP + D-Ribose 5-phosphate <=> AMP + 5-Phospho-alpha-D-ribose 1-diphosphate (R01049, EC 2.7.6.1). Catalysed by ribose-phosphate pyrophosphokinase: A1I_00860.
Adenosine <=> Adenine. Adenosine + Orthophosphate <=> Adenine + alpha-D-Ribose 1-phosphate (R01561, EC 2.4.2.1). Catalysed by purine-nucleoside/S-methyl-5'-thioadenosine phosphorylase / adenosine deaminase: A1I_04480.
dGMP <=> dGDP. ATP + dGMP <=> ADP + dGDP (R02090, EC 2.7.4.8). Catalysed by guanylate kinase: gmk.
dZMP => dZDP. dZMP + ATP <=> dZDP + ADP (R12852, EC 2.7.4.8). Catalysed by guanylate kinase: gmk.
dZDP => dZTP. dZDP + ATP <=> dZTP + ADP (R12853, EC 2.7.4.6). Catalysed by nucleoside-diphosphate kinase: ndk.
dGTP => Deoxyguanosine. dGTP + H2O <=> Deoxyguanosine + Triphosphate (R01856, EC 3.1.5.1). Catalysed by dGTPase: A1I_00360.
Guanosine 3'-diphosphate 5'-triphosphate <=> Guanosine 3',5'-bis(diphosphate). Guanosine 3'-diphosphate 5'-triphosphate + H2O <=> Guanosine 3',5'-bis(diphosphate) + Orthophosphate (R03409, EC 3.6.1.11, 3.6.1.40). Catalysed by exopolyphosphatase / guanosine-5'-triphosphate,3'-diphosphate pyrophosphatase: A1I_02280.
Guanosine 3',5'-bis(diphosphate) <=> GDP. Guanosine 3',5'-bis(diphosphate) + H2O <=> GDP + Diphosphate (R00336, EC 3.1.7.2). Catalysed by guanosine-3',5'-bis(diphosphate) 3'-pyrophosphohydrolase: A1I_05655.
IDP <=> ITP. ATP + IDP <=> ADP + ITP (R00722, EC 2.7.4.6). Catalysed by nucleoside-diphosphate kinase: ndk.
dIDP <=> dITP. ATP + dIDP <=> ADP + dITP (R03530, EC 2.7.4.6). Catalysed by nucleoside-diphosphate kinase: ndk.

## Modules complete in this genome
Deoxyribonucleotide biosynthesis, ADP/GDP/CDP/UDP => dATP/dGTP/dCTP/dUTP (M00053)
PRPP biosynthesis, ribose-5P => PRPP (M00005)
